KBase model GCF_000143085.1: Cysteine and methionine metabolism
Organism: Nitrosococcus watsonii C-113
18 reactions and 17 genes.
The model file names no subsystems; reactions are grouped by the subsystem or pathway that their identifiers have in BiGG, VMH, KEGG or MetaCyc, so a group may be only a fragment of its pathway.

1. acetyl-CoA:L-serine O-acetyltransferase (rxn00423_c0), EC 2.3.1.30
   Acetyl-CoA + L-Serine -> CoA + O-Acetyl-L-serine  (cytosol)
   Genes: NWAT_RS07305

2. O3-acetyl-L-serine:hydrogen-sulfide 2-amino-2-carboxyethyltransferase (rxn00649_c0), EC 2.5.1.47, 2.5.1.65
   H2S + O-Acetyl-L-serine -> Acetate + L-Cysteine  (cytosol)
   Genes: NWAT_RS11345 and NWAT_RS02525

3. 5-Methylthio-5-deoxy-D-ribose-1-phosphate ketol-isomerase (rxn03057_c0), EC 5.3.1.23
   methylthioribose-1-phosphate <-> methylthioribulose-1-phosphate  (cytosol)
   Genes: NWAT_RS10425

4. S-Methyl-5-thio-D-ribulose-1-phosphate hydro-lyase (rxn05104_c0), EC 4.2.1.109
   methylthioribulose-1-phosphate -> H2O + 2,3-diketo5-methylthio-1-phosphopentane  (cytosol)
   Genes: NWAT_RS03395

5. 2,3-diketo-5-methylthiopentyl-1-phosphate keto---enol-isomerase (rxn05105_c0), EC 3.1.3.77, 5.3.2.5
   2,3-diketo5-methylthio-1-phosphopentane <-> 2-Hydroxy-3-keto-5-methylthiopentenyl-1-phosphate  (cytosol)
   Genes: NWAT_RS03405

6. 2-hydroxy-5-(methylthio)-3-oxopent-1-enyl phosphate phosphohydrolase (rxn05106_c0), EC 3.1.3.77, 3.1.3.87
   H2O + 2-Hydroxy-3-keto-5-methylthiopentenyl-1-phosphate -> Phosphate + 1,2-dihydroxy-3-keto-5-methylthiopentene  (cytosol)
   Genes: NWAT_RS03405

7. 1,2-dihydroxy-5-(methylthio)pent-1-en-3-one:oxygen oxidoreductase (formate-forming) (rxn05092_c0), EC 1.13.11.54
   O2 + 1,2-dihydroxy-3-keto-5-methylthiopentene -> Formate + 2 H+ + 4-methylthio 2-oxobutyrate  (cytosol)
   Genes: NWAT_RS03400

8. O-acetyl-L-homoserine:hydrogen sulfide S-(3-amino-3-carboxypropyl)transferase (rxn00952_c0), EC 2.5.1.49, 4.2.99.10
   H2S + O-Acetyl-L-homoserine -> Acetate + Homocysteine  (cytosol)
   Genes: NWAT_RS09130

9. 5-Methyltetrahydropteroyltri-L-glutamate:L-homocysteine S-methyltransferase (rxn03052_c0), EC 2.1.1.14
   Homocysteine + 5-Methyltetrahydropteroyltri-L-glutamate <-> L-Methionine + Tetrahydropteroyltri-L-glutamate  (cytosol)
   Genes: NWAT_RS06785

10. ATP:L-methionine S-adenosyltransferase (rxn00126_c0), EC 2.5.1.6
   H2O + ATP + L-Methionine -> Phosphate + PPi + S-Adenosyl-L-methionine + H+  (cytosol)
   Genes: NWAT_RS02155

11. S-adenosyl-L-methionine carboxy-lyase [(5-deoxy-5-adenosyl)(3-aminopropyl)methylsulfonium-forming] (rxn00127_c0), EC 4.1.1.50
   S-Adenosyl-L-methionine + H+ -> CO2 + S-Adenosylmethioninamine  (cytosol)
   Genes: NWAT_RS04030

12. S-Adenosylmethioninamine:putrescine 3-aminopropyltransferase (rxn01406_c0), EC 2.5.1.16
   Putrescine + S-Adenosylmethioninamine -> H+ + 5-Methylthioadenosine + Spermidine  (cytosol)
   Genes: NWAT_RS02895

13. L-methionine:oxidized-thioredoxin S-oxidoreductase (rxn06077_c0), EC 1.8.4.13, 1.8.4.14
   H2O + L-Methionine + trdox <-> L-Methionine S-oxide + trdrd  (cytosol)
   Genes: NWAT_RS05015 and NWAT_RS06585

14. O-acetyl-L-homoserine acetate-lyase (L-homocysteine forming) (rxn06078_c0)
   H2S2O3 + O-Acetyl-L-homoserine + trdrd -> Acetate + H+ + Sulfite + Homocysteine + trdox  (cytosol)
   Genes: NWAT_RS09130

15. 5-Methyltetrahydrofolate:L-homocysteine S-methyltransferase (rxn00693_c0), EC 2.1.1.13
   Homocysteine + 5-Methyltetrahydrofolate <-> L-Methionine + Tetrahydrofolate  (cytosol)
   Genes: NWAT_RS05370

16. S-Adenosyl-L-homocysteine hydrolase (rxn00141_c0), EC 3.3.1.1
   H2O + S-Adenosyl-homocysteine <-> Homocysteine + Adenosine  (cytosol)
   Genes: NWAT_RS02150

17. Succinyl-CoA:L-homoserine O-succinyltransferase (rxn01304_c0), EC 2.3.1.46
   Succinyl-CoA + L-Homoserine -> CoA + O-Succinyl-L-homoserine  (cytosol)
   Genes: NWAT_RS13565

18. O4-succinyl-L-homoserine:hydrogen sulfide S-(3-amino-3-carboxypropyl)transferase (rxn05957_c0), EC 2.5.1.-, 2.5.1.48
   H2S + O-Succinyl-L-homoserine -> Succinate + Homocysteine  (cytosol)
   Genes: NWAT_RS09130

Genes: NWAT_RS07305, NWAT_RS11345, NWAT_RS02525, NWAT_RS03395, NWAT_RS10425, NWAT_RS09130, NWAT_RS06785, NWAT_RS02155, NWAT_RS05015, NWAT_RS06585, NWAT_RS03400, NWAT_RS05370, NWAT_RS02895, NWAT_RS02150, NWAT_RS03405, NWAT_RS13565, NWAT_RS04030